# Cardiolipin Biosynthesis CL(10:0/20:0/21:0/i-24:0) (SMP0178990)

Organism: Homo sapiens
Category: Metabolite Pathway / Metabolic

## Summary
Cardiolipin (CL) is an important component of the inner mitochondrial membrane where it constitutes about 20% of the total lipid composition. It is essential for the optimal function of numerous enzymes that are involved in mitochondrial energy metabolism (Wikipedia). Cardiolipin biosynthesis occurs mainly in the mitochondria, but there also exists an alternative synthesis route for CDP-diacylglycerol that takes place in the endoplasmic reticulum. This second route may supplement this pathway. All membrane-localized enzymes are coloured dark green in the image. First, dihydroxyacetone phosphate (or glycerone phosphate) from glycolysis is used by the cytosolic enzyme glycerol-3-phosphate dehydrogenase [NAD(+)] to synthesize sn-glycerol 3-phosphate. Second, the mitochondrial outer membrane enzyme glycerol-3-phosphate acyltransferase esterifies an acyl-group to the sn-1 position of sn-glycerol 3-phosphate to form 1-acyl-sn-glycerol 3-phosphate (lysophosphatidic acid or LPA). Third, the enzyme 1-acyl-sn-glycerol-3-phosphate acyltransferase converts LPA into phosphatidic acid (PA or 1,2-diacyl-sn-glycerol 3-phosphate) by esterifying an acyl-group to the sn-2 position of the glycerol backbone. PA is then transferred to the inner mitochondrial membrane to continue cardiolipin synthesis. Fourth, magnesium-dependent phosphatidate cytidylyltransferase catalyzes the conversion of PA into CDP-diacylglycerol. Fifth, CDP-diacylglycerol--glycerol-3-phosphate 3-phosphatidyltransferase synthesizes phosphatidylglycerophosphate (PGP). Sixth, phosphatidylglycerophosphatase and protein-tyrosine phosphatase dephosphorylates PGP to form phosphatidylglycerol (PG). Last, cardiolipin synthase catalyzes the synthesis of cardiolipin by transferring a phosphatidyl group from a second CDP-diacylglycerol to PG. It requires a divalent metal cation cofactor.

## References
PMID 16678169, PMID 21173190, PMID 22409430, PMID 18238778, PMID 16460752, PMID 24549054, PMID 7772607, PMID 14702039, PMID 17974005